One subsystem of bc1001 (lanl/metconsin), a genome-scale metabolic model of an organism or community that the file does not name: 3 reactions.
The model file names no subsystems; reactions are grouped by the subsystem or pathway that their identifiers have in BiGG, VMH, KEGG or MetaCyc, so a group may be only a fragment of its pathway.

- ATP + D-fructose-6-phosphate => ADP + H+ + D-fructose-1,6-bisphosphate in the cytosol. ATP:D-fructose-6-phosphate 1-phosphotransferase (EC 2.7.1.11), no gene assigned. Rhea 16112; KEGG R00756; MetaNetX MNXR138694.
- D-fructose-1,6-bisphosphate => Glycerone-phosphate + Glyceraldehyde3-phosphate in the cytosol. D-fructose-1,6-bisphosphate D-glyceraldehyde-3-phosphate-lyase (glycerone-phosphate-forming) (EC 4.1.2.13), no gene assigned. Rhea 14732; KEGG R01068; MetaNetX MNXR99459.
- GSH + Formaldehyde <=> S-(Hydroxymethyl)glutathione in the cytosol. S-(hydroxymethyl)glutathione synthase (EC 4.4.1.22), no gene assigned. Rhea 22491, 22489; KEGG R06982; MetaNetX MNXR99239.

Subsystem: Methane metabolism